One subsystem of Path2Models BMID000000140983, a genome-scale metabolic model of Escherichia coli (strain K12 / MC4100 / BW2952): 2 reactions and 5 genes.
The model assigns no subsystems; reactions are grouped by the KEGG pathway of their KEGG reaction, so a group may be only a fragment of its pathway. Arrows are two-way because the pipeline did not curate directions.

1. L-tyrosine:2-oxoglutarate aminotransferase, EC 2.6.1.1, 2.6.1.5, 2.6.1.57, 2.6.1.9
   2-oxoglutarate + L-tyrosine zwitterion <=> 3-(4-hydroxyphenyl)pyruvate + L-glutamate  (intracellular)
   Genes: BWG_0780 or BWG_1812 or BWG_3767
   KEGG R00734

2. Prephenate:NAD+ oxidoreductase(decarboxylating), EC 1.3.1.12, 1.3.1.43, 1.3.1.52
   prephenate + NAD(+) <=> NADH(2-) + CO(2) + 3-(4-hydroxyphenyl)pyruvate  (intracellular)
   Genes: BWG_2359 or MetaCyc_GI18_2446_MONOMER
   KEGG R01728

Genes: BWG_0780, BWG_1812, BWG_3767, BWG_2359, MetaCyc_GI18_2446_MONOMER

Subsystem: Novobiocin biosynthesis